One subsystem of EMBL GEMs Treponema vincentii F0403, a genome-scale metabolic model of Treponema vincentii F0403: 3 reactions and 2 genes.
The model file names no subsystems; reactions are grouped by the subsystem or pathway that their identifiers have in BiGG, VMH, KEGG or MetaCyc, so a group may be only a fragment of its pathway.

1. Histidase r, EC 4.3.1.3
   L-Histidine -> Ammonium + Urocanate  (cytosol)
   Genes: HMPREF1222_RS08000

2. Urocanase, EC 4.2.1.49
   H2O + Urocanate -> 4-Imidazolone-5-propanoate  (cytosol)

3. Phosphoribosylpyrophosphate synthetase, EC 2.7.6.1
   ATP + Alpha-D-Ribose 5-phosphate <-> AMP + H+ + 5-Phospho-alpha-D-ribose 1-diphosphate  (cytosol)
   Genes: prs

Subsystem: Histidine metabolism